One subsystem of 1531.0 (lanl/friendlyNets), a genome-scale metabolic model of Enterocloster clostridioformis: 11 reactions and 9 genes.
The model file names no subsystems; reactions are grouped by the subsystem or pathway that their identifiers have in BiGG, VMH, KEGG or MetaCyc, so a group may be only a fragment of its pathway.

1. L-Tyrosine:2-oxoglutarate aminotransferase, EC 2.6.1.1, 2.6.1.5, 2.6.1.57
   2-Oxoglutarate + L-Tyrosine ⇌ L-Glutamate + p-hydroxyphenylpyruvate  (cytosol)
   Genes: QIX93800.1 or QIX93040.1 or QIX91448.1 or QIX90271.1 or QIX90376.1 or QIX90967.1 or QIX93800.1 or QIX92350.1 or QIX91408.1 or QIX93801.1 or QIX93800.1

2. chorismate pyruvate-lyase (4-hydroxybenzoate-forming), EC 4.1.3.40
   Chorismate → 4-Hydroxybenzoate + Pyruvate  (cytosol)

3. all-trans-octaprenyl-diphosphate:4-hydroxybenzoate 3-octaprenyltransferase, EC 2.5.1.-, 2.5.1.39
   4-Hydroxybenzoate + Farnesylfarnesylgeraniol → 3-Octaprenyl-4-hydroxybenzoate + PPi + H+  (cytosol)

4. Chorismate hydroxymutase, EC 5.4.4.2, 5.4.99.6
   Chorismate → Isochorismate  (cytosol)

5. 2-succinyl-5-enolpyruvyl-6-hydroxy-3-cyclohexene-1-carboxylate synthase, EC 2.2.1.9
   2-Oxoglutarate + H+ + Isochorismate → CO2 + 2-Succinyl-5-enolpyruvyl-6-hydroxy-3-cyclohexene-1-carboxylate  (cytosol)

6. 2-succinyl-6-hydroxy-2,4-cyclohexadiene-1-carboxylate synthase, EC 4.2.99.20
   2-Succinyl-5-enolpyruvyl-6-hydroxy-3-cyclohexene-1-carboxylate → SHCHC + Pyruvate  (cytosol)

7. (1R,6R)-6-hydroxy-2-succinylcyclohexa-2,4-diene-1-carboxylate hydrolyase (2-succinylbenzoate-forming), EC 4.2.1.113
   SHCHC → H2O + Succinylbenzoate  (cytosol)

8. O-Succinylbenzoate:CoA ligase (AMP-forming), EC 6.2.1.26
   Succinylbenzoate + ATP + CoA → PPi + AMP + H+ + Succinylbenzoyl-CoA  (cytosol)

9. rxn03396, EC 1.14.13.-
   2-Octaprenyl-6-methoxyphenol + NADPH + O2 → H2O + NADP + H+ + 2-Octaprenyl-6-methoxy-1,4-benzoquinone  (cytosol)

10. rxn03397_c0, EC 2.1.1.201
   2-Octaprenyl-6-methoxy-1,4-benzoquinone + S-Adenosyl-L-methionine → 2-Octaprenyl-3-methyl-6-methoxy-1,4-benzoquinone + S-Adenosyl-homocysteine + H+  (cytosol)

11. 2-Octaprenyl-3-methyl-6-methoxy-1,4-benzoquinone ,NADPH2:oxygen oxidoreductase, EC 1.14.13.-
   NADPH + O2 + H+ + 2-Octaprenyl-3-methyl-6-methoxy-1,4-benzoquinone → 2-Octaprenyl-3-methyl-5-hydroxy-6-methoxy-1,4-benzoquinone + H2O + NADP  (cytosol)

Subsystem: Ubiquinone and other terpenoid-quinone biosynthesis